One subsystem of AGORA2 Salmonella enterica subsp enterica serovar Saintpaul str SARA23, a genome-scale metabolic model of Salmonella enterica subsp enterica serovar Saintpaul str SARA23, version 2.01: 443 reactions (part 1 of 2).

1. (S)-propane-1,2-diol diffusion extracellular to periplasm
   (S)-propane-1,2-diol [extracellular space] <=> (S)-propane-1,2-diol [periplasm]

2. S-Propane-1,2-diol facilitated transport, periplasmatic
   (S)-propane-1,2-diol [periplasm] <=> (S)-propane-1,2-diol [cytosol]

3. 1,5-Diaminopentane diffusion extracellular to periplasm
   1,5-Diaminopentane [extracellular space] <=> 1,5-Diaminopentane [periplasm]

4. Lysine/Cadaverine antiporter, periplasmatic
   1,5-Diaminopentane [cytosol] + H+ [periplasm] + L-lysine [periplasm] <=> 1,5-Diaminopentane [periplasm] + H+ [cytosol] + L-lysine [cytosol]

5. L-lysine reversible transport via proton symport, periplasmatic
   H+ [periplasm] + L-lysine [periplasm] <=> H+ [cytosol] + L-lysine [cytosol]

6. L-lysine transport out via proton antiport (cytoplasm to extracellular), periplasmatic
   H+ [periplasm] + L-lysine [cytosol] => H+ [cytosol] + L-lysine [periplasm]

7. L-lysine diffusion extracellular to periplasm
   L-lysine [extracellular space] <=> L-lysine [periplasm]

8. 1,5-Diaminopentane (cadaverine) export, periplasmatic
   1,5-Diaminopentane [cytosol] => 1,5-Diaminopentane [periplasm]

9. 2-Dehydro-3-deoxy-D-gluconate diffusion extracellular to periplasm
   2-Dehydro-3-deoxy-D-gluconate [extracellular space] <=> 2-Dehydro-3-deoxy-D-gluconate [periplasm]

10. 2-dehydro-3-deoxy-D-gluconate transport via proton symport, reversible, periplasmatic
   2-Dehydro-3-deoxy-D-gluconate [periplasm] + H+ [periplasm] <=> 2-Dehydro-3-deoxy-D-gluconate [cytosol] + H+ [cytosol]

11. 2-Demethylmenaquinone 8 diffusion extracellular to periplasm
   2-Demethylmenaquinone 8 [extracellular space] <=> 2-Demethylmenaquinone 8 [periplasm]

12. 2-Demethylmenaquinone 8 uptake via ABC transporter, periplasmatic
   2-Demethylmenaquinone 8 [periplasm] + ATP [cytosol] + H2O [cytosol] => 2-Demethylmenaquinone 8 [cytosol] + ADP [cytosol] + H+ [cytosol] + phosphate [cytosol]

13. (3,4-dihydroxyphenyl)acetate diffusion extracellular to periplasm
   (3,4-dihydroxyphenyl)acetate [extracellular space] <=> (3,4-dihydroxyphenyl)acetate [periplasm]

14. (3,4-dihydroxyphenyl)acetate transport in via proton symport reversible, periplasmatic
   (3,4-dihydroxyphenyl)acetate [periplasm] + H+ [periplasm] <=> (3,4-dihydroxyphenyl)acetate [cytosol] + H+ [cytosol]

15. L-dopa diffusion extracellular to periplasm
   L-dopa [extracellular space] <=> L-dopa [periplasm]

16. L-Dopa/Dopamine antiport, periplasmatic
   L-dopa [periplasm] + Dopamine [cytosol] <=> L-dopa [cytosol] + Dopamine [periplasm]

17. Dopamine diffusion extracellular to periplasm
   Dopamine [extracellular space] <=> Dopamine [periplasm]

18. 3-Hydroxyphenylacetate diffusion extracellular to periplasm
   3-Hydroxyphenylacetate [extracellular space] <=> 3-Hydroxyphenylacetate [periplasm]

19. 3-Hydroxyphenylacetate transport in via proton symport reversible, periplasmatic
   3-Hydroxyphenylacetate [periplasm] + H+ [periplasm] <=> 3-Hydroxyphenylacetate [cytosol] + H+ [cytosol]

20. 4-Aminobutanoate diffusion extracellular to periplasm
   4-Aminobutanoate [extracellular space] <=> 4-Aminobutanoate [periplasm]

21. Transport of 4-Aminobutyrate  via Proton Symport, Reversible, periplasmatic
   4-Aminobutanoate [periplasm] + H+ [periplasm] <=> 4-Aminobutanoate [cytosol] + H+ [cytosol]

22. (4-hydroxyphenyl)acetaldehyde diffusion extracellular to periplasm
   (4-hydroxyphenyl)acetaldehyde [extracellular space] <=> (4-hydroxyphenyl)acetaldehyde [periplasm]

23. (4-hydroxyphenyl)acetaldehyde transport in via proton symport reversible, periplasmatic
   (4-hydroxyphenyl)acetaldehyde [periplasm] + H+ [periplasm] <=> (4-hydroxyphenyl)acetaldehyde [cytosol] + H+ [cytosol]

24. 5-aminosalicylic acid (Mesalamine) diffusion extracellular to periplasm
   5-Aminosalicylic Acid (Mesalamine) [extracellular space] <=> 5-Aminosalicylic Acid (Mesalamine) [periplasm]

25. 5-aminosalicylic acid permease, periplasmatic
   5-Aminosalicylic Acid (Mesalamine) [periplasm] <=> 5-Aminosalicylic Acid (Mesalamine) [cytosol]

26. 5-Fluorouracil diffusion extracellular to periplasm
   5-Fluorouracil [extracellular space] <=> 5-Fluorouracil [periplasm]

27. 5-Fluorouracil transport via Faciliated Diffusion, periplasmatic
   5-Fluorouracil [periplasm] <=> 5-Fluorouracil [cytosol]

28. 7-Aminoclonazepam diffusion extracellular to periplasm
   7-Aminoclonazepam [extracellular space] <=> 7-Aminoclonazepam [periplasm]

29. N-Acetyl-5-Aminosalicylic Acid permease, periplasmatic
   N-Acetyl-5-Aminosalicylic Acid [cytosol] <=> N-Acetyl-5-Aminosalicylic Acid [periplasm]

30. N-Acetyl-5-Aminosalicylic Acid diffusion extracellular to periplasm
   N-Acetyl-5-Aminosalicylic Acid [extracellular space] <=> N-Acetyl-5-Aminosalicylic Acid [periplasm]

31. acetaldehyde diffusion extracellular to periplasm
   Acetaldehyde [extracellular space] <=> Acetaldehyde [periplasm]

32. Acetaldehyde Reversible Transport, periplasmatic
   Acetaldehyde [periplasm] <=> Acetaldehyde [cytosol]

33. N-acetyl-D-glucosamine diffusion extracellular to periplasm
   N-acetyl-D-glucosamine [extracellular space] <=> N-acetyl-D-glucosamine [periplasm]

34. N-acetylglucosamine transport via proton symport irreversible, periplasmatic
   N-acetyl-D-glucosamine [periplasm] + H+ [periplasm] => N-acetyl-D-glucosamine [cytosol] + H+ [cytosol]

35. N-Acetyl-D-glucosamine transport via PEP:Pyr PTS, periplasmatic
   N-acetyl-D-glucosamine [periplasm] + Phosphoenolpyruvate [cytosol] => N-acetyl-D-glucosamine 6-phosphate(2-) [cytosol] + Pyruvate [cytosol]

36. Transport of Pyruvate Reversible via Proton Symport, periplasmatic
   H+ [periplasm] + Pyruvate [periplasm] <=> H+ [cytosol] + Pyruvate [cytosol]

37. N-Acetylisoniazid permease, periplasmatic
   N-Acetylisoniazid [cytosol] <=> N-Acetylisoniazid [periplasm]

38. N-Acetylisoniazid diffusion extracellular to periplasm
   N-Acetylisoniazid [extracellular space] <=> N-Acetylisoniazid [periplasm]

39. N-acetylneuraminate diffusion extracellular to periplasm
   N-acetylneuraminate [extracellular space] <=> N-acetylneuraminate [periplasm]

40. N-acetylneuraminic acid uptake via ABC transporter, periplasmatic
   N-acetylneuraminate [periplasm] + ATP [cytosol] + H2O [cytosol] => N-acetylneuraminate [cytosol] + ADP [cytosol] + H+ [cytosol] + phosphate [cytosol]

41. acetate diffusion extracellular to periplasm
   Acetate [extracellular space] <=> Acetate [periplasm]

42. acetate transporter, periplasmatic
   Acetate [periplasm] <=> Acetate [cytosol]

43. Adenine diffusion extracellular to periplasm
   Adenine [extracellular space] <=> Adenine [periplasm]

44. Adenosine diffusion extracellular to periplasm
   Adenosine [extracellular space] <=> Adenosine [periplasm]

45. Adenosine Transport Cnt3, periplasmatic
   Adenosine [periplasm] + H+ [periplasm] <=> Adenosine [cytosol] + H+ [cytosol]

46. Adenosylcobalamin diffusion extracellular to periplasm
   Adenosylcobalamin [extracellular space] <=> Adenosylcobalamin [periplasm]

47. Adenosylcobalamin transport via ABC system, periplasmatic
   Adenosylcobalamin [periplasm] + ATP [cytosol] + H2O [cytosol] => Adenosylcobalamin [cytosol] + ADP [cytosol] + H+ [cytosol] + phosphate [cytosol]

48. Release of B12 by SIMPle Diffusion, periplasmatic
   Adenosylcobalamin [cytosol] => Adenosylcobalamin [periplasm]

49. 2-Oxoglutarate diffusion extracellular to periplasm
   2-Oxoglutarate [extracellular space] <=> 2-Oxoglutarate [periplasm]

50. 2-oxoglutarate reversible transport via symport, periplasmatic
   2-Oxoglutarate [periplasm] + H+ [periplasm] <=> 2-Oxoglutarate [cytosol] + H+ [cytosol]

51. L-alanyl-L-aspartate diffusion extracellular to periplasm
   L-alanyl-L-aspartate [extracellular space] <=> L-alanyl-L-aspartate [periplasm]

52. L-alanyl-L-aspartate transport via ABC system, periplasmatic
   L-alanyl-L-aspartate [periplasm] + ATP [cytosol] + H2O [cytosol] => ADP [cytosol] + L-alanyl-L-aspartate [cytosol] + H+ [cytosol] + phosphate [cytosol]

53. L-alanyl-L-glutamine diffusion extracellular to periplasm
   L-alanyl-L-glutamine [extracellular space] <=> L-alanyl-L-glutamine [periplasm]

54. L-alanyl-L-glutamine transport via ABC system, periplasmatic
   L-alanyl-L-glutamine [periplasm] + ATP [cytosol] + H2O [cytosol] => ADP [cytosol] + L-alanyl-L-glutamine [cytosol] + H+ [cytosol] + phosphate [cytosol]

55. L-alanyl-L-glutamate diffusion extracellular to periplasm
   L-alanyl-L-glutamate [extracellular space] <=> L-alanyl-L-glutamate [periplasm]

56. L-alanyl-L-glutamate transport via ABC system, periplasmatic
   L-alanyl-L-glutamate [periplasm] + ATP [cytosol] + H2O [cytosol] => ADP [cytosol] + L-alanyl-L-glutamate [cytosol] + H+ [cytosol] + phosphate [cytosol]

57. L-alanylglycine diffusion extracellular to periplasm
   L-alanylglycine [extracellular space] <=> L-alanylglycine [periplasm]

58. L-alanylglycine transport via ABC system, periplasmatic
   L-alanylglycine [periplasm] + ATP [cytosol] + H2O [cytosol] => ADP [cytosol] + L-alanylglycine [cytosol] + H+ [cytosol] + phosphate [cytosol]

59. L-alanyl-L-histidine diffusion extracellular to periplasm
   L-alanyl-L-histidine [extracellular space] <=> L-alanyl-L-histidine [periplasm]

60. L-alanyl-L-histidine transport via ABC system, periplasmatic
   L-alanyl-L-histidine [periplasm] + ATP [cytosol] + H2O [cytosol] => ADP [cytosol] + L-alanyl-L-histidine [cytosol] + H+ [cytosol] + phosphate [cytosol]

61. L-alanyl-L-leucine diffusion extracellular to periplasm
   L-alanyl-L-leucine [extracellular space] <=> L-alanyl-L-leucine [periplasm]

62. L-alanyl-L-leucine transport via ABC system, periplasmatic
   L-alanyl-L-leucine [periplasm] + ATP [cytosol] + H2O [cytosol] => ADP [cytosol] + L-alanyl-L-leucine [cytosol] + H+ [cytosol] + phosphate [cytosol]

63. L-alanyl-L-threonine diffusion extracellular to periplasm
   L-alanyl-L-threonine [extracellular space] <=> L-alanyl-L-threonine [periplasm]

64. L-alanyl-L-threonine transport via ABC system, periplasmatic
   L-alanyl-L-threonine [periplasm] + ATP [cytosol] + H2O [cytosol] => ADP [cytosol] + L-alanyl-L-threonine [cytosol] + H+ [cytosol] + phosphate [cytosol]

65. D-alanine diffusion extracellular to periplasm
   D-alanine [extracellular space] <=> D-alanine [periplasm]

66. D-Alanine Transport via Proton Symport, periplasmatic
   D-alanine [periplasm] + H+ [periplasm] <=> D-alanine [cytosol] + H+ [cytosol]

67. L-alanine diffusion extracellular to periplasm
   L-alanine [extracellular space] <=> L-alanine [periplasm]

68. Transport of Alanine via Pat4, periplasmatic
   L-alanine [periplasm] <=> L-alanine [cytosol]

69. L-alanine transport in via proton symport, periplasmatic
   L-alanine [periplasm] + H+ [periplasm] => L-alanine [cytosol] + H+ [cytosol]

70. Allantoin diffusion extracellular to periplasm
   Allantoin [extracellular space] <=> Allantoin [periplasm]

71. Allatoin transport in via proton symport, periplasmatic
   Allantoin [periplasm] + H+ [periplasm] <=> Allantoin [cytosol] + H+ [cytosol]

72. 7-Amino Nitrozepam diffusion extracellular to periplasm
   7-Amino Nitrozepam [extracellular space] <=> 7-Amino Nitrozepam [periplasm]

73. Arabinotriose diffusion extracellular to periplasm
   Arabinotriose [extracellular space] <=> Arabinotriose [periplasm]

74. L-arabinose diffusion extracellular to periplasm
   L-arabinose [extracellular space] <=> L-arabinose [periplasm]

75. L-arabinose transport via ABC system, periplasmatic, EC 3.6.3.17
   L-arabinose [periplasm] + ATP [cytosol] + H2O [cytosol] => ADP [cytosol] + L-arabinose [cytosol] + H+ [cytosol] + phosphate [cytosol]

76. Arbutin diffusion extracellular to periplasm
   Arbutin [extracellular space] <=> Arbutin [periplasm]

77. arbutin transport via PEP:Pyr PTS, periplasmatic
   Arbutin [periplasm] + Phosphoenolpyruvate [cytosol] => Arbutin 6-phosphate [cytosol] + Pyruvate [cytosol]

78. L-arginine diffusion extracellular to periplasm
   L-arginine [extracellular space] <=> L-arginine [periplasm]

79. Y+Lat2 Utilized Transport, periplasmatic
   L-arginine [periplasm] + Ornithine [cytosol] <=> L-arginine [cytosol] + Ornithine [periplasm]

80. ornithine transport via ABC system, periplasmatic, EC 3.6.3.21
   ATP [cytosol] + H2O [cytosol] + Ornithine [periplasm] => ADP [cytosol] + H+ [cytosol] + Ornithine [cytosol] + phosphate [cytosol]

81. orntithine reversible transport in via proton symport, periplasmatic
   H+ [periplasm] + Ornithine [periplasm] <=> H+ [cytosol] + Ornithine [cytosol]

82. putrescine/ornithine antiporter, periplasmatic
   Ornithine [cytosol] + Putrescine [periplasm] <=> Ornithine [periplasm] + Putrescine [cytosol]

83. Ornithine diffusion extracellular to periplasm
   Ornithine [extracellular space] <=> Ornithine [periplasm]

84. L-aspartate diffusion extracellular to periplasm
   L-aspartate [extracellular space] <=> L-aspartate [periplasm]

85. L-aspartate transport via ABC system, periplasmatic, EC 3.6.3.21
   L-aspartate [periplasm] + ATP [cytosol] + H2O [cytosol] => ADP [cytosol] + L-aspartate [cytosol] + H+ [cytosol] + phosphate [cytosol]

86. Aspartate transport via proton symport (2 H) irreversible, periplasmatic
   L-aspartate [periplasm] + 2 H+ [periplasm] => L-aspartate [cytosol] + 2 H+ [cytosol]

87. L-asparate transport via proton symport (3 H), periplasmatic
   L-aspartate [periplasm] + 3 H+ [periplasm] => L-aspartate [cytosol] + 3 H+ [cytosol]

88. (R)-3-hydroxybutyrate diffusion extracellular to periplasm
   (R)-3-hydroxybutyrate [extracellular space] <=> (R)-3-hydroxybutyrate [periplasm]

89. Transport of (R)-3-hydroxybutanoate [extraorganism-cytosol](passive), periplasmatic
   (R)-3-hydroxybutyrate [periplasm] <=> (R)-3-hydroxybutyrate [cytosol]

90. Benzamide transport via proton symport, periplasm
   Benzamide [periplasm] + H+ [periplasm] <=> Benzamide [cytosol] + H+ [cytosol]

91. beta-glucuronidase reaction product export Benzoate, periplasmatic
   benzoate [cytosol] => benzoate [periplasm]

92. benzoate diffusion extracellular to periplasm
   benzoate [extracellular space] <=> benzoate [periplasm]

93. chenodeoxycholate diffusion extracellular to periplasm
   chenodeoxycholate [extracellular space] <=> chenodeoxycholate [periplasm]

94. calcium(2+) diffusion extracellular to periplasm, EC 3.6.3.8
   calcium(2+) [extracellular space] <=> calcium(2+) [periplasm]

95. Calcium transport via proton antiport, irreversible, periplasmatic
   calcium(2+) [periplasm] + H+ [cytosol] => calcium(2+) [cytosol] + H+ [periplasm]

96. Cob(I)alamin diffusion extracellular to periplasm
   Cob(I)alamin [extracellular space] <=> Cob(I)alamin [periplasm]

97. Cob(1)alamin transport via ABC system, periplasmatic, EC 3.6.3.33
   ATP [cytosol] + Cob(I)alamin [periplasm] + H2O [cytosol] => ADP [cytosol] + Cob(I)alamin [cytosol] + H+ [cytosol] + phosphate [cytosol]

98. Cobalamin secretion, periplasmatic
   Cob(I)alamin [cytosol] => Cob(I)alamin [periplasm]

99. Cob(II)alamin diffusion extracellular to periplasm
   Cob(II)alamin [extracellular space] <=> Cob(II)alamin [periplasm]

100. Cob(II)alamin transport via ABC system, periplasmatic
   ATP [cytosol] + Cob(II)alamin [periplasm] + H2O [cytosol] => ADP [cytosol] + Cob(II)alamin [cytosol] + H+ [cytosol] + phosphate [cytosol]

101. cadmium transport out via ABC system, periplasmatic
   ATP [cytosol] + Cadmium [cytosol] + H2O [cytosol] => ADP [cytosol] + Cadmium [periplasm] + H+ [cytosol] + phosphate [cytosol]

102. Cadmium diffusion extracellular to periplasm
   Cadmium [extracellular space] <=> Cadmium [periplasm]

103. L-cysteinylglycine diffusion extracellular to periplasm
   L-cysteinylglycine [extracellular space] <=> L-cysteinylglycine [periplasm]

104. L-cysteinylglycine transport via ABC system, periplasmatic
   ATP [cytosol] + L-cysteinylglycine [periplasm] + H2O [cytosol] => ADP [cytosol] + L-cysteinylglycine [cytosol] + H+ [cytosol] + phosphate [cytosol]

105. Chloramphenicol diffusion extracellular to periplasm
   Chloramphenicol [extracellular space] <=> Chloramphenicol [periplasm]

106. Cholate diffusion extracellular to periplasm
   Cholate [extracellular space] <=> Cholate [periplasm]

107. Citrate diffusion extracellular to periplasm
   Citrate [extracellular space] <=> Citrate [periplasm]

108. citrate transport in via proton symport, periplasmatic
   Citrate [periplasm] + H+ [periplasm] => Citrate [cytosol] + H+ [cytosol]

109. Citrate transport via succinate antiport, periplasmatic
   Citrate [periplasm] + Succinate [cytosol] <=> Citrate [cytosol] + Succinate [periplasm]

110. succinate transport via proton symport (2 H), periplasmatic
   2 H+ [periplasm] + Succinate [periplasm] => 2 H+ [cytosol] + Succinate [cytosol]

111. Succinate transport via diffusion, periplasmatic
   Succinate [cytosol] <=> Succinate [periplasm]

112. Succintate transport via proton symport (3 H), periplasmatic
   3 H+ [periplasm] + Succinate [periplasm] => 3 H+ [cytosol] + Succinate [cytosol]

113. Succinate diffusion extracellular to periplasm
   Succinate [extracellular space] <=> Succinate [periplasm]

114. Chloride diffusion extracellular to periplasm
   Chloride [extracellular space] <=> Chloride [periplasm]

115. Major Facilitator(MFS) TCDB:2.A.1.14.6, periplasmatic
   Chloride [periplasm] <=> Chloride [cytosol]

116. carbon dioxide diffusion extracellular to periplasm
   CO2 [extracellular space] <=> CO2 [periplasm]

117. CO2 Transporter via Diffusion, periplasmatic
   CO2 [periplasm] <=> CO2 [cytosol]

118. Co2+ diffusion extracellular to periplasm
   Co2+ [extracellular space] <=> Co2+ [periplasm]

119. cobalt transport in/out via permease (no H+), periplasmatic
   Co2+ [cytosol] <=> Co2+ [periplasm]

120. L-Carnitine diffusion extracellular to periplasm
   L-Carnitine [extracellular space] <=> L-Carnitine [periplasm]

121. Carnitine/butyrobetaine antiporter, periplasmatic
   L-Carnitine [periplasm] + gamma-butyrobetaine [cytosol] <=> L-Carnitine [cytosol] + gamma-butyrobetaine [periplasm]

122. gamma-butyrobetaine diffusion extracellular to periplasm
   gamma-butyrobetaine [extracellular space] <=> gamma-butyrobetaine [periplasm]

123. cytosine diffusion extracellular to periplasm
   cytosine [extracellular space] <=> cytosine [periplasm]

124. cytosine transport in via proton symport, periplasmatic
   cytosine [periplasm] + H+ [periplasm] => cytosine [cytosol] + H+ [cytosol]

125. crotonobetaine diffusion extracellular to periplasm
   crotonobetaine [extracellular space] <=> crotonobetaine [periplasm]

126. Crotonobetaine transport, periplasmatic
   crotonobetaine [cytosol] => crotonobetaine [periplasm]

127. Cu2+ diffusion extracellular to periplasm
   Cu2+ [extracellular space] <=> Cu2+ [periplasm]

128. Copper transport via ABC system, periplasmatic
   ATP [cytosol] + Cu2+ [periplasm] + H2O [cytosol] => ADP [cytosol] + Cu2+ [cytosol] + H+ [cytosol] + phosphate [cytosol]

129. Copper export via ATPase, periplasmatic
   ATP [cytosol] + Cu2+ [cytosol] + H2O [cytosol] => ADP [cytosol] + Cu2+ [periplasm] + H+ [cytosol] + phosphate [cytosol]

130. L-cysteine diffusion extracellular to periplasm
   L-cysteine [extracellular space] <=> L-cysteine [periplasm]

131. L-cysteine reversible transport via proton symport, periplasmatic
   L-cysteine [periplasm] + H+ [periplasm] <=> L-cysteine [cytosol] + H+ [cytosol]

132. Cytidine diffusion extracellular to periplasm
   Cytidine [extracellular space] <=> Cytidine [periplasm]

133. Cytidine Transport in via Proton Symport, Reversible, periplasmatic
   Cytidine [periplasm] + H+ [periplasm] <=> Cytidine [cytosol] + H+ [cytosol]

134. Clonazepam diffusion extracellular to periplasm
   Clonazepam [extracellular space] <=> Clonazepam [periplasm]

135. 2-deoxyadenosine diffusion extracellular to periplasm
   2-deoxyadenosine [extracellular space] <=> 2-deoxyadenosine [periplasm]

136. deoxyadenosine transport in via proton symport reversible, periplasmatic
   2-deoxyadenosine [periplasm] + H+ [periplasm] <=> 2-deoxyadenosine [cytosol] + H+ [cytosol]

137. deoxycholic acid diffusion extracellular to periplasm
   deoxycholic acid [extracellular space] <=> deoxycholic acid [periplasm]

138. Deoxycytidine diffusion extracellular to periplasm
   Deoxycytidine [extracellular space] <=> Deoxycytidine [periplasm]

139. deoxycytidine transport in via proton symport reversible, periplasmatic
   Deoxycytidine [periplasm] + H+ [periplasm] <=> Deoxycytidine [cytosol] + H+ [cytosol]

140. Gemcitabine diffusion extracellular to periplasm
   Gemcitabine [extracellular space] <=> Gemcitabine [periplasm]

141. Cytidine Deaminase (Gemcitabine), periplasmatic
   Gemcitabine + H2O + H+ => 2,2-Difluorodeoxyuridine + Ammonium  (periplasm)

142. 2,2-Difluorodeoxyuridine diffusion extracellular to periplasm
   2,2-Difluorodeoxyuridine [extracellular space] <=> 2,2-Difluorodeoxyuridine [periplasm]

143. glycochenodeoxycholate diffusion extracellular to periplasm
   glycochenodeoxycholate [extracellular space] <=> glycochenodeoxycholate [periplasm]

144. Deoxyguanosine diffusion extracellular to periplasm
   Deoxyguanosine [extracellular space] <=> Deoxyguanosine [periplasm]

145. deoxyguanosine transport in via proton symport, periplasmatic
   Deoxyguanosine [periplasm] + H+ [periplasm] => Deoxyguanosine [cytosol] + H+ [cytosol]

146. 5,6-Dihydro-5-fluorouracil diffusion extracellular to periplasm
   5,6-Dihydro-5-fluorouracil [extracellular space] <=> 5,6-Dihydro-5-fluorouracil [periplasm]

147. 5,6-Dihydro 5-Fluoro Uracil Transport via Faciliated Diffusion, periplasmatic
   5,6-Dihydro-5-fluorouracil [periplasm] <=> 5,6-Dihydro-5-fluorouracil [cytosol]

148. Deoxyinosine diffusion extracellular to periplasm
   Deoxyinosine [extracellular space] <=> Deoxyinosine [periplasm]

149. deoxyinosine transport in via proton symport, periplasmatic
   Deoxyinosine [periplasm] + H+ [periplasm] => Deoxyinosine [cytosol] + H+ [cytosol]

150. Dimethyl sulfoxide diffusion extracellular to periplasm
   Dimethyl sulfoxide [extracellular space] <=> Dimethyl sulfoxide [periplasm]

151. Dimethyl sulfide diffusion extracellular to periplasm
   Dimethyl sulfide [extracellular space] <=> Dimethyl sulfide [periplasm]

152. 2-deoxy-D-ribose diffusion extracellular to periplasm
   2-deoxy-D-ribose [extracellular space] <=> 2-deoxy-D-ribose [periplasm]

153. Deoxyribose transport via ABC system, periplasmatic
   ATP [cytosol] + 2-deoxy-D-ribose [periplasm] + H2O [cytosol] => ADP [cytosol] + 2-deoxy-D-ribose [cytosol] + H+ [cytosol] + phosphate [cytosol]

154. Deoxyuridine diffusion extracellular to periplasm
   Deoxyuridine [extracellular space] <=> Deoxyuridine [periplasm]

155. deoxyuridine transport in via proton symport, periplasmatic
   Deoxyuridine [periplasm] + H+ [periplasm] => Deoxyuridine [cytosol] + H+ [cytosol]

156. etha[c] diffusion extracellular to periplasm
   Ethanolamine [extracellular space] <=> Ethanolamine [periplasm]

157. Ethanolamine transport in via proton symport, periplasmatic
   Ethanolamine [periplasm] + H+ [periplasm] => Ethanolamine [cytosol] + H+ [cytosol]

158. ethanol diffusion extracellular to periplasm
   Ethanol [extracellular space] <=> Ethanol [periplasm]

159. ethanol reversible transport via proton symport, periplasmatic
   Ethanol [periplasm] + H+ [periplasm] <=> Ethanol [cytosol] + H+ [cytosol]

160. 5-Fluorocytosine diffusion extracellular to periplasm
   5-Fluorocytosine [extracellular space] <=> 5-Fluorocytosine [periplasm]

161. 5-fluorocytosine transport via Faciliated Diffusion, periplasmatic
   5-Fluorocytosine [periplasm] <=> 5-Fluorocytosine [cytosol]

162. Fe2+ diffusion extracellular to periplasm
   Fe2+ [extracellular space] <=> Fe2+ [periplasm]

163. iron (II) transport via ABC system, periplasmatic
   ATP [cytosol] + Fe2+ [periplasm] + H2O [cytosol] => ADP [cytosol] + Fe2+ [cytosol] + H+ [cytosol] + phosphate [cytosol]

164. Fe3+ diffusion extracellular to periplasm
   Fe3+ [extracellular space] <=> Fe3+ [periplasm]

165. iron (III) transport via ABC system, periplasmatic, EC 3.6.3.30
   ATP [cytosol] + Fe3+ [periplasm] + H2O [cytosol] => ADP [cytosol] + Fe3+ [cytosol] + H+ [cytosol] + phosphate [cytosol]

166. Ferrichrome diffusion extracellular to periplasm
   Ferrichrome [extracellular space] <=> Ferrichrome [periplasm]

167. Ferrichrome transport via ABC module, periplasmatic, EC 3.6.3.34
   ATP [cytosol] + Ferrichrome [periplasm] + H2O [cytosol] => ADP [cytosol] + Ferrichrome [cytosol] + H+ [cytosol] + phosphate [cytosol]

168. Formate diffusion extracellular to periplasm
   Formate [extracellular space] <=> Formate [periplasm]

169. formate transport in via proton symport, periplasmatic
   Formate [periplasm] + H+ [periplasm] <=> Formate [cytosol] + H+ [cytosol]

170. D-Fructose diffusion extracellular to periplasm
   D-Fructose [extracellular space] <=> D-Fructose [periplasm]

171. D-fructose transport via PEP:Pyr PTS, periplasmatic
   D-Fructose [periplasm] + Phosphoenolpyruvate [cytosol] => D-Fructose 1-phosphate [cytosol] + Pyruvate [cytosol]

172. L-Fucose 1-phosphate diffusion extracellular to periplasm
   L-Fucose 1-phosphate [extracellular space] <=> L-Fucose 1-phosphate [periplasm]

173. Fucose 1-phosphate transport via phosphate antiport, periplasmatic
   L-Fucose 1-phosphate [periplasm] + 2 phosphate [cytosol] <=> L-Fucose 1-phosphate [cytosol] + 2 phosphate [periplasm]

174. L-fucose diffusion extracellular to periplasm
   L-fucose [extracellular space] <=> L-fucose [periplasm]

175. L-fucose transport via proton symport (2 per proton), periplasmatic
   2 L-fucose [periplasm] + H+ [periplasm] <=> 2 L-fucose [cytosol] + H+ [cytosol]

176. Fumarate diffusion extracellular to periplasm
   Fumarate [extracellular space] <=> Fumarate [periplasm]

177. Fumarate transport via proton symport (2 H), periplasmatic
   Fumarate [periplasm] + 2 H+ [periplasm] => Fumarate [cytosol] + 2 H+ [cytosol]

178. fumarate reversible transport via symport, periplasmatic
   Fumarate [periplasm] + H+ [periplasm] <=> Fumarate [cytosol] + H+ [cytosol]

179. D-Glucose 6-phosphate diffusion extracellular to periplasm
   D-Glucose 6-phosphate [extracellular space] <=> D-Glucose 6-phosphate [periplasm]

180. Glucose-6-phosphate transport via phosphate antiport, periplasmatic
   D-Glucose 6-phosphate [periplasm] + 2 phosphate [cytosol] => D-Glucose 6-phosphate [cytosol] + 2 phosphate [periplasm]

181. D-Galactonate diffusion extracellular to periplasm
   D-Galactonate [extracellular space] <=> D-Galactonate [periplasm]

182. D-galactonate transport via proton symport, reversible, periplasmatic
   D-Galactonate [periplasm] + H+ [periplasm] <=> D-Galactonate [cytosol] + H+ [cytosol]

183. D-Galactarate diffusion extracellular to periplasm
   D-Galactarate [extracellular space] <=> D-Galactarate [periplasm]

184. galactarate transport in via proton symport, periplasmatic
   D-Galactarate [periplasm] + H+ [periplasm] <=> D-Galactarate [cytosol] + H+ [cytosol]

185. galactitol diffusion extracellular to periplasm
   galactitol [extracellular space] <=> galactitol [periplasm]

186. Galactitol transport via PEP:Pyr PTS, periplasmatic
   galactitol [periplasm] + Phosphoenolpyruvate [cytosol] => Galactitol 1-phosphate [cytosol] + Pyruvate [cytosol]

187. galacturonate transport in via proton symport, periplasmatic
   D-Galacturonate [cytosol] + H+ [cytosol] <=> D-Galacturonate [periplasm] + H+ [periplasm]

188. D-Galacturonate diffusion extracellular to periplasm
   D-Galacturonate [extracellular space] <=> D-Galacturonate [periplasm]

189. D-Galactose diffusion extracellular to periplasm
   D-Galactose [extracellular space] <=> D-Galactose [periplasm]

190. D-galactose transport via ABC system, periplasmatic, EC 3.6.3.17
   ATP [cytosol] + D-Galactose [periplasm] + H2O [cytosol] => ADP [cytosol] + D-Galactose [cytosol] + H+ [cytosol] + phosphate [cytosol]

191. D-Galactose Transport via Proton Symport, periplasmatic
   D-Galactose [periplasm] + 2 H+ [periplasm] <=> D-Galactose [cytosol] + 2 H+ [cytosol]

192. D-Glucosamine diffusion extracellular to periplasm
   D-Glucosamine [extracellular space] <=> D-Glucosamine [periplasm]

193. D-glucosamine transport via PEP:Pyr PTS, periplasmatic
   D-Glucosamine [periplasm] + Phosphoenolpyruvate [cytosol] => D-Glucosamine 6-phosphate [cytosol] + Pyruvate [cytosol]

194. glucosamine transport (proton symport), periplasmatic
   D-Glucosamine [periplasm] + H+ [periplasm] <=> D-Glucosamine [cytosol] + H+ [cytosol]

195. gamma-butyrobetaine transport, periplasmatic
   gamma-butyrobetaine [cytosol] => gamma-butyrobetaine [periplasm]

196. glycolaldehyde diffusion extracellular to periplasm
   glycolaldehyde [extracellular space] <=> glycolaldehyde [periplasm]

197. Glycoaldehydye reversible transport, periplasmatic
   glycolaldehyde [periplasm] <=> glycolaldehyde [cytosol]

198. Glycocholate diffusion extracellular to periplasm
   glycocholate [extracellular space] <=> glycocholate [periplasm]

199. D-gluconate diffusion extracellular to periplasm
   D-gluconate [extracellular space] <=> D-gluconate [periplasm]

200. D-gluconate transport via proton symport, reversible, periplasmatic
   D-gluconate [periplasm] + H+ [periplasm] <=> D-gluconate [cytosol] + H+ [cytosol]

201. D-glucarate(2-) diffusion extracellular to periplasm
   D-glucarate(2-) [extracellular space] <=> D-glucarate(2-) [periplasm]

202. glucarate transport in via proton symport, periplasmatic
   D-glucarate(2-) [periplasm] + H+ [periplasm] <=> D-glucarate(2-) [cytosol] + H+ [cytosol]

203. D-glucuronate diffusion extracellular to periplasm
   D-glucuronate [extracellular space] <=> D-glucuronate [periplasm]

204. glucuronate transport in via proton symport, periplasmatic
   D-glucuronate [periplasm] + H+ [periplasm] <=> D-glucuronate [cytosol] + H+ [cytosol]

205. D-glucose diffusion extracellular to periplasm
   D-glucose [extracellular space] <=> D-glucose [periplasm]

206. D-glucose transport via ABC system, periplasmatic, EC 3.6.3.17
   ATP [cytosol] + D-glucose [periplasm] + H2O [cytosol] => ADP [cytosol] + D-glucose [cytosol] + H+ [cytosol] + phosphate [cytosol]

207. D-glucose transport via PEP:Pyr PTS, periplasmatic
   D-glucose [periplasm] + Phosphoenolpyruvate [cytosol] => D-Glucose 6-phosphate [cytosol] + Pyruvate [cytosol]

208. D-glucose transport in via proton symport, periplasmatic
   D-glucose [periplasm] + H+ [periplasm] => D-glucose [cytosol] + H+ [cytosol]

209. L-glutamine diffusion extracellular to periplasm
   L-glutamine [extracellular space] <=> L-glutamine [periplasm]

210. L-glutamine transport via ABC system, periplasmatic, EC 3.6.3.21
   ATP [cytosol] + L-glutamine [periplasm] + H2O [cytosol] => ADP [cytosol] + L-glutamine [cytosol] + H+ [cytosol] + phosphate [cytosol]

211. L-glutamate diffusion extracellular to periplasm
   L-glutamate [extracellular space] <=> L-glutamate [periplasm]

212. L-glutamate transport via ABC system, periplasmatic, EC 3.6.3.21
   ATP [cytosol] + L-glutamate [periplasm] + H2O [cytosol] => ADP [cytosol] + L-glutamate [cytosol] + H+ [cytosol] + phosphate [cytosol]

213. L-glutamate transport via proton symport, reversible, periplasmatic
   L-glutamate [periplasm] + H+ [periplasm] <=> L-glutamate [cytosol] + H+ [cytosol]

214. Major Facilitator (Mfs) Tcdb:2.A.18.6.3, periplasmatic
   L-glutamate [periplasm] + Sodium [periplasm] => L-glutamate [cytosol] + Sodium [cytosol]

215. Glycyl-L-asparagine diffusion extracellular to periplasm
   Glycyl-L-asparagine [extracellular space] <=> Glycyl-L-asparagine [periplasm]

216. Glycyl-L-asparagine transport via ABC system, periplasmatic
   ATP [cytosol] + Glycyl-L-asparagine [periplasm] + H2O [cytosol] => ADP [cytosol] + Glycyl-L-asparagine [cytosol] + H+ [cytosol] + phosphate [cytosol]

217. Glycyl-L-aspartate diffusion extracellular to periplasm
   Glycyl-L-aspartate [extracellular space] <=> Glycyl-L-aspartate [periplasm]

218. Glycyl-L-aspartate transport via ABC system, periplasmatic
   ATP [cytosol] + Glycyl-L-aspartate [periplasm] + H2O [cytosol] => ADP [cytosol] + Glycyl-L-aspartate [cytosol] + H+ [cytosol] + phosphate [cytosol]

219. glycine betaine diffusion extracellular to periplasm
   glycine betaine [extracellular space] <=> glycine betaine [periplasm]

Subsystem: Transport, periplasmatic